Path2Models BMID000000142079: Pantothenate and CoA biosynthesis
Organism: Alistipes shahii WAL 8301
9 reactions and 9 genes.
The model assigns no subsystems; reactions are grouped by the KEGG pathway of their KEGG reaction, so a group may be only a fragment of its pathway. Arrows are two-way because the pipeline did not curate directions.

1. 2,3-Dihydroxy-3-methylbutanoate hydro-lyase (MNXR1535_i), EC 4.2.1.9
   2,3-dihydroxy-3-methylbutanoate <-> H2O + 3-methyl-2-oxobutanoate  (intracellular)
   Genes: AL1_08320

2. 5,10-Methylenetetrahydrofolate:3-methyl-2-oxobutanoate hydroxymethyltransferase (MNXR3626_i), EC 2.1.2.11
   (6R)-5,10-methylenetetrahydrofolate + H2O + 3-methyl-2-oxobutanoate <-> (6S)-5,6,7,8-tetrahydrofolate + 2-dehydropantoate  (intracellular)
   Genes: AL1_11580

3. pyruvate:pyruvate acetaldehydetransferase (decarboxylating) (MNXR392_i), EC 2.2.1.6, 4.1.3.18
   H(+) + 2 pyruvate <-> CO(2) + 2-acetyllactate  (intracellular)
   Genes: AL1_08300 or AL1_08310

4. L-aspartate 1-carboxy-lyase (beta-alanine-forming) (MNXR855_i), EC 4.1.1.11, 4.1.1.15
   H(+) + L-aspartate(1-) <-> CO(2) + beta-alanine zwitterion  (intracellular)
   Genes: AL1_03190 or AL1_29500

5. (R)-Pantoate:beta-alanine ligase (AMP-forming) (MNXR4088_i), EC 6.3.2.1
   H(+) + diphosphate(3-) + AMP + (R)-pantothenate <-> beta-alanine zwitterion + ATP + (R)-pantoate  (intracellular)
   Genes: AL1_29490

6. Pantothenate amidohydrolase (MNXR6078_i), EC 3.5.1.22
   H2O + (R)-pantothenate <-> beta-alanine zwitterion + (R)-pantoate  (intracellular)
   Genes: AL1_29490

7. ATP:dephospho-CoA 3'-phosphotransferase (MNXR1772_i), EC 2.7.1.24
   H(+) + CoA + ADP <-> ATP + 3'-dephospho-CoA(2-)  (intracellular)
   Genes: AL1_02340

8. ATP:pantetheine-4'-phosphate adenylyltransferase (MNXR4514_i), EC 2.7.7.3
   H(+) + ATP + D-pantetheine 4'-phosphate <-> diphosphate(3-) + 3'-dephospho-CoA(2-)  (intracellular)
   Genes: AL1_25060

9. Dephospho-CoA nucleotidohydrolase (MNXR1773_i), EC 3.6.1.9
   H2O + 3'-dephospho-CoA(2-) <-> 2 H(+) + AMP + D-pantetheine 4'-phosphate  (intracellular)
   Genes: AL1_25060